Ether lipid metabolism in Zea mays
Subsystem of v1 (niazchebuet/mazie_CH), a genome-scale metabolic model of Zea mays. It holds 47 reactions and 12 genes.
The model file names no subsystems; reactions are grouped by the subsystem or pathway that their identifiers have in BiGG, VMH, KEGG or MetaCyc, so a group may be only a fragment of its pathway.

- H2O + 1-(1-Alkenyl)-Sn-Glycero-3-Phosphoethanolamine ⇌ Aldehyde + Sn-Glycero-3-Phosphoethanolamine in the  Bundle sheath cytosol. 1-(1-Alkenyl)-sn-glycero-3-phosphoethanolamine aldehydohydrolase, no gene assigned.
- H2O + 1-(1-Alkenyl)-Sn-Glycero-3-Phosphoethanolamine ⇌ Aldehyde + Sn-Glycero-3-Phosphoethanolamine in the  Mesophyll cytosol. 1-(1-Alkenyl)-sn-glycero-3-phosphoethanolamine aldehydohydrolase, no gene assigned.
- NADP + 1-Alkyl-Sn-Glycero-3-Phosphate → H+ + NADPH + O-Alkylglycerone Phosphate in the  Bundle sheath cytosol. rxn06663, encoded by LOC103650303 [GRMZM2G403313].
- NADP + 1-Alkyl-Sn-Glycero-3-Phosphate → H+ + NADPH + O-Alkylglycerone Phosphate in the  Bundle sheath mitochondria. rxn06663, encoded by LOC103650303 [GRMZM2G403313].
- NADP + 1-Alkyl-Sn-Glycero-3-Phosphate → H+ + NADPH + O-Alkylglycerone Phosphate in the  Bundle sheath plastid. rxn06663, encoded by LOC103650303 [GRMZM2G403313].
- NADP + 1-Alkyl-Sn-Glycero-3-Phosphate → H+ + NADPH + O-Alkylglycerone Phosphate in the  Bundle Sheath Peroxisome. rxn06663, encoded by LOC103650303 [GRMZM2G403313].
- NADP + 1-Alkyl-Sn-Glycero-3-Phosphate → H+ + NADPH + O-Alkylglycerone Phosphate in the  Mesophyll cytosol. rxn06663, encoded by LOC103650303 [GRMZM2G403313].
- NADP + 1-Alkyl-Sn-Glycero-3-Phosphate → H+ + NADPH + O-Alkylglycerone Phosphate in the  Mesophyll mitochondria. rxn06663, encoded by LOC103650303 [GRMZM2G403313].
- NADP + 1-Alkyl-Sn-Glycero-3-Phosphate → H+ + NADPH + O-Alkylglycerone Phosphate in the  Mesophyll plastid. rxn06663, encoded by LOC103650303 [GRMZM2G403313].
- Acyl-CoA + 1-Alkyl-Sn-Glycero-3-Phosphate → CoA + 2-Acyl-1-Alkyl-Sn-Glycero-3-Phosphate in the  Bundle sheath cytosol. Acyl-CoA 1-alkyl-sn-glycero-3-phosphate 2-O-acyltransferase, encoded by GRMZM2G033926.
- H2O + 2-Acyl-1-Alkyl-Sn-Glycero-3-Phosphate ⇌ Orthophosphate + 1-Alkyl-2-Acylglycerol in the  Bundle sheath cytosol. 1-Alkyl-2-acyl-sn-glycero-3-phosphate phosphohydrolase, encoded by LOC100273865 [GRMZM2G174343].
- CDP-Ethanolamine + 1-Alkyl-2-Acylglycerol → CMP + 1-Alkyl-2-Acylglycerophosphoethanolamine in the  Bundle sheath cytosol. CDPethanolamine 1-alkyl-2-acylglycerol ethanolaminephosphotransferase, encoded by LOC100285552 [GRMZM2G466281].
- Acyl-CoA + 1-Alkyl-Sn-Glycero-3-Phosphate → CoA + 2-Acyl-1-Alkyl-Sn-Glycero-3-Phosphate in the  Bundle sheath mitochondria. Acyl-CoA 1-alkyl-sn-glycero-3-phosphate 2-O-acyltransferase, encoded by GRMZM2G033926.
- H2O + 2-Acyl-1-Alkyl-Sn-Glycero-3-Phosphate ⇌ Orthophosphate + 1-Alkyl-2-Acylglycerol in the  Bundle sheath mitochondria. 1-Alkyl-2-acyl-sn-glycero-3-phosphate phosphohydrolase, encoded by LOC100273865 [GRMZM2G174343].
- CDP-Ethanolamine + 1-Alkyl-2-Acylglycerol → CMP + 1-Alkyl-2-Acylglycerophosphoethanolamine in the  Bundle sheath mitochondria. CDPethanolamine 1-alkyl-2-acylglycerol ethanolaminephosphotransferase, encoded by LOC100285552 [GRMZM2G466281].
- Acyl-CoA + 1-Alkyl-Sn-Glycero-3-Phosphate → CoA + 2-Acyl-1-Alkyl-Sn-Glycero-3-Phosphate in the  Bundle sheath plastid. Acyl-CoA 1-alkyl-sn-glycero-3-phosphate 2-O-acyltransferase, encoded by GRMZM2G033926.
- H2O + 2-Acyl-1-Alkyl-Sn-Glycero-3-Phosphate ⇌ Orthophosphate + 1-Alkyl-2-Acylglycerol in the  Bundle sheath plastid. 1-Alkyl-2-acyl-sn-glycero-3-phosphate phosphohydrolase, encoded by LOC100273865 [GRMZM2G174343].
- CDP-Ethanolamine + 1-Alkyl-2-Acylglycerol → CMP + 1-Alkyl-2-Acylglycerophosphoethanolamine in the  Bundle sheath plastid. CDPethanolamine 1-alkyl-2-acylglycerol ethanolaminephosphotransferase, encoded by LOC100285552 [GRMZM2G466281].
- Acyl-CoA + 1-Alkyl-Sn-Glycero-3-Phosphate → CoA + 2-Acyl-1-Alkyl-Sn-Glycero-3-Phosphate in the  Bundle Sheath Peroxisome. Acyl-CoA 1-alkyl-sn-glycero-3-phosphate 2-O-acyltransferase, encoded by GRMZM2G033926.
- H2O + 2-Acyl-1-Alkyl-Sn-Glycero-3-Phosphate ⇌ Orthophosphate + 1-Alkyl-2-Acylglycerol in the  Bundle Sheath Peroxisome. 1-Alkyl-2-acyl-sn-glycero-3-phosphate phosphohydrolase, encoded by LOC100273865 [GRMZM2G174343].
- CDP-Ethanolamine + 1-Alkyl-2-Acylglycerol → CMP + 1-Alkyl-2-Acylglycerophosphoethanolamine in the  Bundle Sheath Peroxisome. CDPethanolamine 1-alkyl-2-acylglycerol ethanolaminephosphotransferase, encoded by LOC100285552 [GRMZM2G466281].
- Acyl-CoA + 1-Alkyl-Sn-Glycero-3-Phosphate → CoA + 2-Acyl-1-Alkyl-Sn-Glycero-3-Phosphate in the  Mesophyll cytosol. Acyl-CoA 1-alkyl-sn-glycero-3-phosphate 2-O-acyltransferase, encoded by GRMZM2G033926.
- H2O + 2-Acyl-1-Alkyl-Sn-Glycero-3-Phosphate ⇌ Orthophosphate + 1-Alkyl-2-Acylglycerol in the  Mesophyll cytosol. 1-Alkyl-2-acyl-sn-glycero-3-phosphate phosphohydrolase, encoded by LOC100273865 [GRMZM2G174343].
- CDP-Ethanolamine + 1-Alkyl-2-Acylglycerol → CMP + 1-Alkyl-2-Acylglycerophosphoethanolamine in the  Mesophyll cytosol. CDPethanolamine 1-alkyl-2-acylglycerol ethanolaminephosphotransferase, encoded by LOC100285552 [GRMZM2G466281].
- Acyl-CoA + 1-Alkyl-Sn-Glycero-3-Phosphate → CoA + 2-Acyl-1-Alkyl-Sn-Glycero-3-Phosphate in the  Mesophyll mitochondria. Acyl-CoA 1-alkyl-sn-glycero-3-phosphate 2-O-acyltransferase, encoded by GRMZM2G033926.
- H2O + 2-Acyl-1-Alkyl-Sn-Glycero-3-Phosphate ⇌ Orthophosphate + 1-Alkyl-2-Acylglycerol in the  Mesophyll mitochondria. 1-Alkyl-2-acyl-sn-glycero-3-phosphate phosphohydrolase, encoded by LOC100273865 [GRMZM2G174343].
- CDP-Ethanolamine + 1-Alkyl-2-Acylglycerol → CMP + 1-Alkyl-2-Acylglycerophosphoethanolamine in the  Mesophyll mitochondria. CDPethanolamine 1-alkyl-2-acylglycerol ethanolaminephosphotransferase, encoded by LOC100285552 [GRMZM2G466281].
- Acyl-CoA + 1-Alkyl-Sn-Glycero-3-Phosphate → CoA + 2-Acyl-1-Alkyl-Sn-Glycero-3-Phosphate in the  Mesophyll plastid. Acyl-CoA 1-alkyl-sn-glycero-3-phosphate 2-O-acyltransferase, encoded by GRMZM2G033926.
- H2O + 2-Acyl-1-Alkyl-Sn-Glycero-3-Phosphate ⇌ Orthophosphate + 1-Alkyl-2-Acylglycerol in the  Mesophyll plastid. 1-Alkyl-2-acyl-sn-glycero-3-phosphate phosphohydrolase, encoded by LOC100273865 [GRMZM2G174343].
- CDP-Ethanolamine + 1-Alkyl-2-Acylglycerol → CMP + 1-Alkyl-2-Acylglycerophosphoethanolamine in the  Mesophyll plastid. CDPethanolamine 1-alkyl-2-acylglycerol ethanolaminephosphotransferase, encoded by LOC100285552 [GRMZM2G466281].
- H2O + O-1-Alk-1-Enyl-2-Acyl-Sn-Glycero-3-Phosphoethanolamine ⇌ Ethanolamine Phosphate + 1-Alkenyl-2-Acylglycerol in the  Bundle sheath cytosol. Plasmenylethanolamine ethanolamine phosphohydrolase, encoded by LOC100280012 [GRMZM2G479112].
- CMP + O-1-Alk-1-Enyl-2-Acyl-Sn-Glycero-3-Phosphoethanolamine ⇌ CDP-Ethanolamine + 1-Alkenyl-2-Acylglycerol in the  Bundle sheath cytosol. rxn07261, encoded by LOC100285552 [GRMZM2G466281].
- H2O + O-1-Alk-1-Enyl-2-Acyl-Sn-Glycero-3-Phosphoethanolamine ⇌ Ethanolamine Phosphate + 1-Alkenyl-2-Acylglycerol in the  Mesophyll cytosol. Plasmenylethanolamine ethanolamine phosphohydrolase, encoded by LOC100280012 [GRMZM2G479112].
- CMP + O-1-Alk-1-Enyl-2-Acyl-Sn-Glycero-3-Phosphoethanolamine ⇌ CDP-Ethanolamine + 1-Alkenyl-2-Acylglycerol in the  Mesophyll cytosol. rxn07261, encoded by LOC100285552 [GRMZM2G466281].
- CMP + O-1-Alk-1-Enyl-2-Acyl-Sn-Glycero-3-Phosphoethanolamine ⇌ CDP-Ethanolamine + 1-Alkenyl-2-Acylglycerol in the  Bundle sheath mitochondria. rxn07261, encoded by LOC100285552 [GRMZM2G466281].
- CMP + O-1-Alk-1-Enyl-2-Acyl-Sn-Glycero-3-Phosphoethanolamine ⇌ CDP-Ethanolamine + 1-Alkenyl-2-Acylglycerol in the  Bundle sheath plastid. rxn07261, encoded by LOC100285552 [GRMZM2G466281].
- CMP + O-1-Alk-1-Enyl-2-Acyl-Sn-Glycero-3-Phosphoethanolamine ⇌ CDP-Ethanolamine + 1-Alkenyl-2-Acylglycerol in the  Bundle Sheath Peroxisome. rxn07261, encoded by LOC100285552 [GRMZM2G466281].
- CMP + O-1-Alk-1-Enyl-2-Acyl-Sn-Glycero-3-Phosphoethanolamine ⇌ CDP-Ethanolamine + 1-Alkenyl-2-Acylglycerol in the  Mesophyll mitochondria. rxn07261, encoded by LOC100285552 [GRMZM2G466281].
- CMP + O-1-Alk-1-Enyl-2-Acyl-Sn-Glycero-3-Phosphoethanolamine ⇌ CDP-Ethanolamine + 1-Alkenyl-2-Acylglycerol in the  Mesophyll plastid. rxn07261, encoded by LOC100285552 [GRMZM2G466281].
- H2O + O-1-Alk-1-Enyl-2-Acyl-Sn-Glycero-3-Phosphoethanolamine → Ethanol-Amine + 2-Acyl-1-(1-Alkenyl)-Sn-Glycero-3-Phosphate in the  Bundle sheath cytosol. rxn07262, encoded by LOC103647433 [GRMZM2G159125] or LOC100501678 [GRMZM2G133943] or LOC103647433 [GRMZM2G159125] or LOC103630236 [GRMZM2G066485] or LOC103647433 [GRMZM2G159125] or LOC100280155 [GRMZM2G061969] or LOC100501678 [GRMZM2G133943] or LOC103630236 [GRMZM2G066485] or LOC100501678 [GRMZM2G133943] or LOC100280155 [GRMZM2G061969] or LOC103630236 [GRMZM2G066485] or LOC100280155 [GRMZM2G061969].
- Choline + O-1-Alk-1-Enyl-2-Acyl-Sn-Glycero-3-Phosphoethanolamine ⇌ Ethanol-Amine + Plasmenylcholine in the  Bundle sheath cytosol. rxn07263, encoded by SMK2 [GRMZM2G023528].
- H2O + 1-(1-Alkenyl)-Sn-Glycero-3-Phosphoethanolamine ⇌ Ethanol-Amine + 1-(1-Alkenyl)-Sn-Glycero-3-Phosphate in the  Bundle sheath cytosol. 1-(1-Alkenyl)-sn-glycero-3-phosphoethanolamine ethanolaminehydrolase, encoded by LOC100280465 [GRMZM2G143165].
- Acyl-CoA + 1-(1-Alkenyl)-Sn-Glycero-3-Phosphate ⇌ CoA + 2-Acyl-1-(1-Alkenyl)-Sn-Glycero-3-Phosphate in the  Bundle sheath cytosol. rxn07259, encoded by GRMZM2G150736.
- H2O + O-1-Alk-1-Enyl-2-Acyl-Sn-Glycero-3-Phosphoethanolamine → Ethanol-Amine + 2-Acyl-1-(1-Alkenyl)-Sn-Glycero-3-Phosphate in the  Mesophyll cytosol. rxn07262, encoded by LOC103647433 [GRMZM2G159125] or LOC100501678 [GRMZM2G133943] or LOC103647433 [GRMZM2G159125] or LOC103630236 [GRMZM2G066485] or LOC103647433 [GRMZM2G159125] or LOC100280155 [GRMZM2G061969] or LOC100501678 [GRMZM2G133943] or LOC103630236 [GRMZM2G066485] or LOC100501678 [GRMZM2G133943] or LOC100280155 [GRMZM2G061969] or LOC103630236 [GRMZM2G066485] or LOC100280155 [GRMZM2G061969].
- Choline + O-1-Alk-1-Enyl-2-Acyl-Sn-Glycero-3-Phosphoethanolamine ⇌ Ethanol-Amine + Plasmenylcholine in the  Mesophyll cytosol. rxn07263, encoded by SMK2 [GRMZM2G023528].
- H2O + 1-(1-Alkenyl)-Sn-Glycero-3-Phosphoethanolamine ⇌ Ethanol-Amine + 1-(1-Alkenyl)-Sn-Glycero-3-Phosphate in the  Mesophyll cytosol. 1-(1-Alkenyl)-sn-glycero-3-phosphoethanolamine ethanolaminehydrolase, encoded by LOC100280465 [GRMZM2G143165].
- Acyl-CoA + 1-(1-Alkenyl)-Sn-Glycero-3-Phosphate ⇌ CoA + 2-Acyl-1-(1-Alkenyl)-Sn-Glycero-3-Phosphate in the  Mesophyll cytosol. rxn07259, encoded by GRMZM2G150736.

Genes: LOC100273865, LOC103650303, GRMZM2G033926, LOC100285552, LOC100280012, GRMZM2G150736, LOC103647433, LOC100501678, LOC103630236, LOC100280155, SMK2, LOC100280465